SRR9222279.asm1 (Gibbons-Lab/2021_microbiome_course_data): Purine and Pyrimidine Biosynthesis
Organism: an organism or community that the file does not name
29 reactions and 31 genes.
The model file names no subsystems; reactions are grouped by the subsystem or pathway that their identifiers have in BiGG, VMH, KEGG or MetaCyc, so a group may be only a fragment of its pathway.

1. Adenylosuccinate synthase (ADSS), EC 6.3.4.4
   L-Aspartate + GTP + IMP => N6-(1,2-Dicarboxyethyl)-AMP + GDP + 2 H+ + Phosphate  (cytosol)
   Genes: k141_38_122

2. Adenylsuccinate lyase (ADSL1r), EC 4.3.2.2
   N6-(1,2-Dicarboxyethyl)-AMP <=> AMP + Fumarate  (cytosol)
   Genes: k141_25_15

3. Adenylosuccinate lyase (ADSL2r), EC 4.3.2.2
   (S)-2-[5-Amino-1-(5-phospho-D-ribosyl)imidazole-4-carboxamido]succinate <=> 5-Amino-1-(5-Phospho-D-ribosyl)imidazole-4-carboxamide + Fumarate  (cytosol)
   Genes: k141_25_15

4. Phosphoribosylaminoimidazolecarboxamide formyltransferase (AICART), EC 2.1.2.3
   10-Formyltetrahydrofolate + 5-Amino-1-(5-Phospho-D-ribosyl)imidazole-4-carboxamide <=> 5-Formamido-1-(5-phospho-D-ribosyl)imidazole-4-carboxamide + 5,6,7,8-Tetrahydrofolate  (cytosol)
   Genes: k141_25_22

5. IMP cyclohydrolase (IMPC), EC 2.1.2.3, 3.5.4.10
   H2O + IMP <=> 5-Formamido-1-(5-phospho-D-ribosyl)imidazole-4-carboxamide  (cytosol)
   Genes: k141_25_22

6. Phosphoribosylglycinamide formyltransferase (GARFT), EC 2.1.2.2
   10-Formyltetrahydrofolate + N1-(5-Phospho-D-ribosyl)glycinamide <=> N2-Formyl-N1-(5-phospho-D-ribosyl)glycinamide + H+ + 5,6,7,8-Tetrahydrofolate  (cytosol)
   Genes: k141_25_20 or k141_25_23 or k141_25_24 or k141_30_66

7. Phosphoribosylformylglycinamidine synthase (PRFGS), EC 6.3.5.3
   ATP + N2-Formyl-N1-(5-phospho-D-ribosyl)glycinamide + L-Glutamine + H2O => ADP + 2-(Formamido)-N1-(5-phospho-D-ribosyl)acetamidine + L-Glutamate + 2 H+ + Phosphate  (cytosol)
   Genes: k141_25_26

8. Phosphoribosylaminoimidazole synthase (PRAIS), EC 6.3.3.1
   ATP + 2-(Formamido)-N1-(5-phospho-D-ribosyl)acetamidine => ADP + 5-amino-1-(5-phospho-D-ribosyl)imidazole + H+ + Phosphate  (cytosol)
   Genes: k141_25_20 or k141_25_24

9. Phosphoribosylaminoimidazole carboxylase (AIRC2), EC 6.3.4.18
   5-amino-1-(5-phospho-D-ribosyl)imidazole + ATP + Bicarbonate => 5-phosphoribosyl-5-carboxyaminoimidazole + ADP + H+ + Phosphate  (cytosol)
   Genes: k141_25_18

10. Phosphoribosylaminoimidazole carboxylase (mutase rxn) (AIRC3), EC 5.4.99.18
   5-amino-1-(5-phospho-D-ribosyl)imidazole-4-carboxylate <=> 5-phosphoribosyl-5-carboxyaminoimidazole  (cytosol)
   Genes: k141_25_19

11. Fumarate dependent DHORD (DHORDfum), EC 1.3.98.1
   (S)-Dihydroorotate + Fumarate => Orotate + Succinate  (cytosol)
   Genes: k141_28_181 or k141_33_13

12. Orotate phosphoribosyltransferase (ORPT), EC 2.4.2.10
   Orotidine 5'-phosphate + Diphosphate <=> Orotate + 5-Phospho-alpha-D-ribose 1-diphosphate  (cytosol)
   Genes: k141_28_183

13. Glutamine phosphoribosyldiphosphate amidotransferase (GLUPRT), EC 2.4.2.14
   L-Glutamine + H2O + 5-Phospho-alpha-D-ribose 1-diphosphate => L-Glutamate + Diphosphate + 5-Phospho-beta-D-ribosylamine  (cytosol)
   Genes: k141_25_25

14. Phosphoribosylglycinamide synthase (PRAGSr), EC 6.3.4.13
   ATP + Glycine + 5-Phospho-beta-D-ribosylamine <=> ADP + N1-(5-Phospho-D-ribosyl)glycinamide + H+ + Phosphate  (cytosol)
   Genes: k141_25_20 or k141_25_24

15. GAR transformylase-T (GART), EC 2.1.2.-
   ATP + Formate + N1-(5-Phospho-D-ribosyl)glycinamide => ADP + N2-Formyl-N1-(5-phospho-D-ribosyl)glycinamide + H+ + Phosphate  (cytosol)
   Genes: k141_25_18 or k141_25_23

16. Aspartate carbamoyltransferase (ASPCT), EC 2.1.3.2
   L-Aspartate + Carbamoyl phosphate => N-Carbamoyl-L-aspartate + H+ + Phosphate  (cytosol)
   Genes: k141_29_154 or k141_29_155 or k141_29_156

17. Dihydroorotase (DHORTS), EC 3.5.2.3
   (S)-Dihydroorotate + H2O <=> N-Carbamoyl-L-aspartate + H+  (cytosol)
   Genes: k141_23_10 or k141_29_154 or k141_29_155

18. CTP synthase (glutamine) (CTPS2), EC 6.3.4.2
   ATP + L-Glutamine + H2O + UTP => ADP + CTP + L-Glutamate + 2 H+ + Phosphate  (cytosol)
   Genes: k141_24_203

19. Dihydoorotic acid dehydrogenase (quinone8) (DHORD2)
   (S)-Dihydroorotate + Ubiquinone-8 => Orotate + Ubiquinol-8  (cytosol)
   Genes: k141_28_181

20. Dihydroorotic acid (menaquinone-8) (DHORD5)
   (S)-Dihydroorotate + Menaquinone 8 => Menaquinol 8 + Orotate  (cytosol)
   Genes: k141_28_181 or (k141_28_180 and k141_28_181)

21. Dihydoorotic acid dehydrogenase  irreversible (DHORDi), EC 1.3.99.11
   (S)-Dihydroorotate + O2 => Hydrogen peroxide + Orotate  (cytosol)
   Genes: k141_33_13 or (k141_28_180 and k141_28_181)

22. IMP dehydrogenase (IMPD), EC 1.1.1.205
   H2O + IMP + Nicotinamide adenine dinucleotide => H+ + Nicotinamide adenine dinucleotide - reduced + Xanthosine 5'-phosphate  (cytosol)
   Genes: k141_24_7 or k141_38_182

23. GMP synthase (GMPS), EC 6.3.5.2
   ATP + Ammonium + Xanthosine 5'-phosphate => AMP + GMP + 2 H+ + Diphosphate  (cytosol)
   Genes: k141_28_114 or k141_33_50

24. Guanylate kinase  GMPdATP (GK2), EC 2.7.4.8
   DATP + GMP <=> DADP + GDP  (cytosol)
   Genes: k141_30_63

25. GMP synthase (GMPS2), EC 6.3.5.2
   ATP + L-Glutamine + H2O + Xanthosine 5'-phosphate => AMP + L-Glutamate + GMP + 2 H+ + Diphosphate  (cytosol)
   Genes: k141_28_114 or k141_33_50

26. Orotidine-5'-phosphate decarboxylase (OMPDC), EC 4.1.1.23
   H+ + Orotidine 5'-phosphate => CO2 + UMP  (cytosol)
   Genes: k141_28_182 or k141_28_183

27. Phosphoribosylaminoimidazolesuccinocarboxamide synthase (PRASCSi), EC 6.3.2.6
   5-amino-1-(5-phospho-D-ribosyl)imidazole-4-carboxylate + L-Aspartate + ATP => (S)-2-[5-Amino-1-(5-phospho-D-ribosyl)imidazole-4-carboxamido]succinate + ADP + H+ + Phosphate  (cytosol)
   Genes: k141_25_27

28. YUMP synthetase (YUMPS)
   Alpha-D-Ribose 5-phosphate + Uracil <=> H2O + Pseudouridine 5 phosphate  (cytosol)
   Genes: k141_28_198 or k141_29_151 or k141_30_7 or (k141_24_89 and k141_29_151 and k141_30_7)

29. MNXR70450 (BARB)
   H2O + Nicotinamide adenine dinucleotide + Uracil <=> Barbiturate + H+ + Nicotinamide adenine dinucleotide - reduced  (cytosol)

Genes: k141_25_15, k141_38_122, k141_25_22, k141_25_18, k141_25_19, k141_29_154, k141_29_155, k141_29_156, k141_24_203, k141_28_181, k141_28_180, k141_33_13, k141_23_10, k141_25_20, k141_25_23, k141_25_24, k141_30_66, k141_30_63, k141_25_25, k141_28_114, k141_33_50, k141_24_7, k141_38_182, k141_28_182, k141_28_183, k141_25_27, k141_25_26, k141_28_198, k141_29_151, k141_30_7, k141_24_89